# Cardiolipin Biosynthesis CL(a-13:0/i-21:0/i-17:0/i-24:0)[rac] (SMP0483588)

Organism: Homo sapiens
Category: Metabolite Pathway / Metabolic

## Summary
Cardiolipin (CL) is an important component of the inner mitochondrial membrane where it constitutes about 20% of the total lipid composition. It is essential for the optimal function of numerous enzymes that are involved in mitochondrial energy metabolism (Wikipedia). Cardiolipin biosynthesis occurs mainly in the mitochondria, but there also exists an alternative synthesis route for CDP-diacylglycerol that takes place in the endoplasmic reticulum. This second route may supplement this pathway. All membrane-localized enzymes are coloured dark green in the image. First, dihydroxyacetone phosphate (or glycerone phosphate) from glycolysis is used by the cytosolic enzyme glycerol-3-phosphate dehydrogenase [NAD(+)] to synthesize sn-glycerol 3-phosphate. Second, the mitochondrial outer membrane enzyme glycerol-3-phosphate acyltransferase esterifies an acyl-group to the sn-1 position of sn-glycerol 3-phosphate to form 1-acyl-sn-glycerol 3-phosphate (lysophosphatidic acid or LPA). Third, the enzyme 1-acyl-sn-glycerol-3-phosphate acyltransferase converts LPA into phosphatidic acid (PA or 1,2-diacyl-sn-glycerol 3-phosphate) by esterifying an acyl-group to the sn-2 position of the glycerol backbone. PA is then transferred to the inner mitochondrial membrane to continue cardiolipin synthesis. Fourth, magnesium-dependent phosphatidate cytidylyltransferase catalyzes the conversion of PA into CDP-diacylglycerol. Fifth, CDP-diacylglycerol--glycerol-3-phosphate 3-phosphatidyltransferase synthesizes phosphatidylglycerophosphate (PGP). Sixth, phosphatidylglycerophosphatase and protein-tyrosine phosphatase dephosphorylates PGP to form phosphatidylglycerol (PG). Last, cardiolipin synthase catalyzes the synthesis of cardiolipin by transferring a phosphatidyl group from a second CDP-diacylglycerol to PG. It requires a divalent metal cation cofactor.

## Reactions among these elements
1. Dihydroxyacetone phosphate + NADH => Glycerol 3-phosphate + NAD; catalyst: Glycerol-3-phosphate dehydrogenase [NAD(+)], cytoplasmic (GPD1)
2. Anteisotridecanoyl-CoA + Glycerol 3-phosphate => Coenzyme A + LysoPA(a-13:0/0:0); catalyst: Glycerol-3-phosphate acyltransferase (GPAM)
3. LysoPA(a-13:0/0:0) + Isoheneicosanoyl-CoA => PA(a-13:0/i-21:0) + Coenzyme A; catalyst: 1-Acyl-sn-glycerol-3-phosphate acyltransferase epsilon (AGPAT5)
4. Cytidine triphosphate + PA(a-13:0/i-21:0) => Pyrophosphate + CDP-DG(a-13:0/i-21:0); catalyst: Phosphatidate cytidylyltransferase 2 (CDS2)
5. CDP-DG(a-13:0/i-21:0) + Glycerol 3-phosphate => PGP(a-13:0/i-21:0) + Cytidine monophosphate; catalyst: CDP-diacylglycerol--glycerol-3-phosphate 3-phosphatidyltransferase, mitochondrial (PGS1)

## Proteins
Glycerol-3-phosphate dehydrogenase [NAD(+)], cytoplasmic (GPD1, P21695); 1-Acyl-sn-glycerol-3-phosphate acyltransferase epsilon (AGPAT5, Q9NUQ2); Phosphatidate cytidylyltransferase 2 (CDS2, O95674); CDP-diacylglycerol--glycerol-3-phosphate 3-phosphatidyltransferase, mitochondrial (PGS1, Q32NB8); Phosphatidylglycerophosphatase and protein-tyrosine phosphatase 1 (PTPMT1, Q8WUK0); Cardiolipin synthase (CRLS1, Q9UJA2); Glycerol-3-phosphate acyltransferase

## Genes in the diagram
GPAM

## Metabolites
Anteisotridecanoyl-CoA; CDP-DG(a-13:0/i-21:0); CDP-DG(i-17:0/i-24:0); Coenzyme A; Cytidine monophosphate; Cytidine triphosphate; Dihydroxyacetone phosphate; Glycerol 3-phosphate; Hydrogen Ion; Isoheneicosanoyl-CoA; LysoPA(a-13:0/0:0); NAD; NADH; PA(a-13:0/i-21:0); PG(16:0/16:0); PGP(a-13:0/i-21:0); Phosphate; Pyrophosphate; Water

## References
PMID 16678169, PMID 21173190, PMID 22409430, PMID 16460752, PMID 18238778, PMID 24549054, PMID 7772607, PMID 14702039, PMID 17974005